KBase model GCF_000284375.1: Fatty Acid Degradation
Organism: Bradyrhizobium japonicum USDA 6
7 reactions and 41 genes.
The model file names no subsystems; reactions are grouped by the subsystem or pathway that their identifiers have in BiGG, VMH, KEGG or MetaCyc, so a group may be only a fragment of its pathway.

1. (S)-3-Hydroxybutanoyl-CoA:NAD+ oxidoreductase, EC 1.1.1.211, 1.1.1.35
   NAD + (S)-3-Hydroxybutyryl-CoA <=> NADH + H+ + Acetoacetyl-CoA  (cytosol)
   Genes: BJ6T_RS40315 and BJ6T_RS35685 and BJ6T_RS13900 and BJ6T_RS41605 and BJ6T_RS07000

2. Acetyl-CoA:acetyl-CoA C-acetyltransferase, EC 2.3.1.9
   2 Acetyl-CoA <=> CoA + Acetoacetyl-CoA  (cytosol)
   Genes: (BJ6T_RS41600 and BJ6T_RS35690 and BJ6T_RS09295 and BJ6T_RS07470 and BJ6T_RS40305 and BJ6T_RS28280 and BJ6T_RS16900 and BJ6T_RS28405) or (BJ6T_RS01150 and BJ6T_RS41600 and BJ6T_RS35690 and BJ6T_RS09295 and BJ6T_RS07470 and BJ6T_RS40305 and BJ6T_RS28280 and BJ6T_RS16900 and BJ6T_RS29840 and BJ6T_RS21400)

3. acyl-CoA dehydrogenase (octanoyl-CoA)
   NADH + H+ + (2E)-Octenoyl-CoA => NAD + Octanoyl-CoA  (cytosol)
   Genes: BJ6T_RS07500 and BJ6T_RS07505

4. acyl-CoA dehydrogenase (tetradecanoyl-CoA)
   NADH + H+ + (2E)-Tetradecenoyl-CoA => NAD + Myristoyl-CoA  (cytosol)
   Genes: BJ6T_RS07500 and BJ6T_RS07505

5. (S)-3-Hydroxybutanoyl-CoA 3-epimerase, EC 5.1.2.3
   (S)-3-Hydroxybutyryl-CoA <=> (R)-3-Hydroxybutanoyl-CoA  (cytosol)
   Genes: BJ6T_RS40315 and BJ6T_RS35685 and BJ6T_RS41605

6. (S)-3-Hydroxybutanoyl-CoA hydro-lyase, EC 4.2.1.-, 4.2.1.17, 4.2.1.55
   (S)-3-Hydroxybutyryl-CoA <=> H2O + Crotonyl-CoA  (cytosol)
   Genes: BJ6T_RS35685 and BJ6T_RS22715 and BJ6T_RS40315 and BJ6T_RS41000 and BJ6T_RS00580 and BJ6T_RS11665 and BJ6T_RS36725 and BJ6T_RS06020 and BJ6T_RS34480 and BJ6T_RS02520 and BJ6T_RS33370 and BJ6T_RS00705 and BJ6T_RS06185 and BJ6T_RS32820 and BJ6T_RS19960 and BJ6T_RS16450 and BJ6T_RS32790 and BJ6T_RS17375 and BJ6T_RS00715 and BJ6T_RS17530 and BJ6T_RS32835 and BJ6T_RS40435 and BJ6T_RS34395 and BJ6T_RS17565

7. Butanoyl-CoA:oxygen 2-oxidoreductase, EC 1.3.3.6, 1.3.8.1, 1.3.99.-
   Crotonyl-CoA + FADH2 => FAD + H+ + Butyryl-CoA  (cytosol)
   Genes: BJ6T_RS25815